BiGGr 562_47724: Transport (part 2 of 2)
Organism: Escherichia coli (genome 562.47724)
132 reactions and 107 genes.
The model file names no subsystems; reactions are grouped by the subsystem or pathway that their identifiers have in BiGG, VMH, KEGG or MetaCyc, so a group may be only a fragment of its pathway.

72. Phosphatidylglycerophosphate transport via ABC system (n-C12:0, periplasm) (__Ecoli_panGEMs__PGP120abcpp)
   ATP(4-) [cytosol] + H2O [cytosol] + Phosphatidylglycerophosphate (didodecanoyl, n-C12:0) [cytosol] => ADP(3-) [cytosol] + hydron [cytosol] + Phosphatidylglycerophosphate (didodecanoyl, n-C12:0) [periplasm] + phosphate [cytosol]
   Genes: AGOBELDC_00072

73. Phosphatidylglycerophosphate transport via ABC system (n-C16:1, periplasm) (__Ecoli_panGEMs__PGP161abcpp)
   ATP(4-) [cytosol] + H2O [cytosol] + Phosphatidylglycerophosphate (dihexadec-9-enoyl, n-C16:1) [cytosol] => ADP(3-) [cytosol] + hydron [cytosol] + Phosphatidylglycerophosphate (dihexadec-9-enoyl, n-C16:1) [periplasm] + phosphate [cytosol]
   Genes: AGOBELDC_00072

74. Phosphatidylglycerophosphate transport via ABC system (n-C18:1, periplasm) (__Ecoli_panGEMs__PGP181abcpp)
   ATP(4-) [cytosol] + H2O [cytosol] + Phosphatidylglycerophosphate (dioctadec-11-enoyl, n-C18:1) [cytosol] => ADP(3-) [cytosol] + hydron [cytosol] + Phosphatidylglycerophosphate (dioctadec-11-enoyl, n-C18:1) [periplasm] + phosphate [cytosol]
   Genes: AGOBELDC_00072

75. Phosphatidate transport via ABC system (n-C12:0, periplasm) (__Ecoli_panGEMs__PA120abcpp)
   ATP(4-) [cytosol] + H2O [cytosol] + 1,2-didodecanoyl-sn-glycerol 3-phosphate [cytosol] => ADP(3-) [cytosol] + hydron [cytosol] + 1,2-didodecanoyl-sn-glycerol 3-phosphate [periplasm] + phosphate [cytosol]
   Genes: AGOBELDC_00072

76. Phosphatidate transport via ABC system (n-C18:1, periplasm) (__Ecoli_panGEMs__PA181abcpp)
   ATP(4-) [cytosol] + H2O [cytosol] + 1,2-dioctadec-11-enoyl-sn-glycerol 3-phosphate [cytosol] => ADP(3-) [cytosol] + hydron [cytosol] + 1,2-dioctadec-11-enoyl-sn-glycerol 3-phosphate [periplasm] + phosphate [cytosol]
   Genes: AGOBELDC_00072

77. 2-Acyl-sn-glycero-3-phosphoglycerol (n-C14:0) transporter via facilitated diffusion (periplasm) (__Ecoli_panGEMs__2AGPG140tipp)
   2-Acyl-sn-glycero-3-phosphoglycerol (n-C14:0) [periplasm] => 2-Acyl-sn-glycero-3-phosphoglycerol (n-C14:0) [cytosol]
   Genes: AGOBELDC_02047

78. 2-Acyl-sn-glycero-3-phosphoglycerol (n-C16:0) transporter via facilitated diffusion (periplasm) (__Ecoli_panGEMs__2AGPG160tipp)
   2-Acyl-sn-glycero-3-phosphoglycerol (n-C16:0) [periplasm] => 2-Acyl-sn-glycero-3-phosphoglycerol (n-C16:0) [cytosol]
   Genes: AGOBELDC_02047

79. Phosphatidylglycerol transport via ABC system (n-C16:0, periplasm) (__Ecoli_panGEMs__PG160abcpp)
   ATP(4-) [cytosol] + H2O [cytosol] + Phosphatidylglycerol (dihexadecanoyl, n-C16:0) [cytosol] => ADP(3-) [cytosol] + hydron [cytosol] + Phosphatidylglycerol (dihexadecanoyl, n-C16:0) [periplasm] + phosphate [cytosol]
   Genes: AGOBELDC_00072

80. Phosphatidylglycerophosphate transport via ABC system (n-C14:0, periplasm) (__Ecoli_panGEMs__PGP140abcpp)
   ATP(4-) [cytosol] + H2O [cytosol] + Phosphatidylglycerophosphate (ditetradecanoyl, n-C14:0) [cytosol] => ADP(3-) [cytosol] + hydron [cytosol] + Phosphatidylglycerophosphate (ditetradecanoyl, n-C14:0) [periplasm] + phosphate [cytosol]
   Genes: AGOBELDC_00072

81. Maltohexaose transport via diffusion (extracellular to periplasm) irreversible (__Ecoli_panGEMs__MALTHXtexi)
   Maltohexaose [extracellular space] => Maltohexaose [periplasm]
   Genes: AGOBELDC_03302

82. Maltohexaose transport via ABC system (periplasm) (__Ecoli_panGEMs__MALTHXabcpp)
   ATP(4-) [cytosol] + H2O [cytosol] + Maltohexaose [periplasm] => ADP(3-) [cytosol] + hydron [cytosol] + Maltohexaose [cytosol] + phosphate [cytosol]
   Genes: AGOBELDC_03300 and AGOBELDC_03298 and AGOBELDC_03299 and AGOBELDC_03301

83. 2,3-diaminopropionate transport via diffusion (__Ecoli_panGEMs__23DAPPAtex)
   2,3-diaminopropionate [extracellular space] <=> 2,3-diaminopropionate [periplasm]
   Genes: AGOBELDC_04049 or AGOBELDC_00087 or AGOBELDC_00568 or AGOBELDC_01471

84. Murein polymerizing transglycosylase (__Ecoli_panGEMs__MPTG)
   2 undecaprenyldiphospho-N-acetyl-(N-acetylglucosaminyl)muramoyl-L-alanyl-D-gamma-glutamyl-meso-2,6-diaminopimeloyl-D-alanyl-D-alanine(4-) [cytosol] => 2 hydron [cytosol] + Two linked disacharide pentapeptide murein units (uncrosslinked, middle of chain) [periplasm] + 2 ditrans,polycis-undecaprenyl diphosphate(3-) [cytosol]
   Genes: (AGOBELDC_00205 and AGOBELDC_03851 and AGOBELDC_02434) or (AGOBELDC_02615 and AGOBELDC_00205 and AGOBELDC_03851) or (AGOBELDC_01735 and AGOBELDC_00205 and AGOBELDC_03851) or (AGOBELDC_03915 and AGOBELDC_00205 and AGOBELDC_03851)

85. Murein polymerizing transglycosylase 2 (three linked units) (__Ecoli_panGEMs__MPTG2)
   Two linked disacharide pentapeptide murein units (uncrosslinked, middle of chain) [periplasm] + undecaprenyldiphospho-N-acetyl-(N-acetylglucosaminyl)muramoyl-L-alanyl-D-gamma-glutamyl-meso-2,6-diaminopimeloyl-D-alanyl-D-alanine(4-) [cytosol] => hydron [cytosol] + Three linked disacharide pentapeptide murein units (uncrosslinked, middle of chain) [periplasm] + ditrans,polycis-undecaprenyl diphosphate(3-) [cytosol]
   Genes: (AGOBELDC_03915 and AGOBELDC_00205 and AGOBELDC_03851) or (AGOBELDC_00205 and AGOBELDC_03851 and AGOBELDC_02434) or (AGOBELDC_02615 and AGOBELDC_00205 and AGOBELDC_03851) or (AGOBELDC_01735 and AGOBELDC_00205 and AGOBELDC_03851)

86. glucose transport via diffusion (extracellular to periplasm) (GLCtex:2)
   D-glucopyranose [extracellular space] <=> D-glucopyranose [periplasm]
   Genes: AGOBELDC_04049 or AGOBELDC_00087 or AGOBELDC_00568 or AGOBELDC_01471

87. Core oligosaccharide lipid A transport via ABC system (periplasm) (__Ecoli_panGEMs__COLIPAabcpp)
   ATP(4-) [cytosol] + Core oligosaccharide lipid A [cytosol] + H2O [cytosol] => ADP(3-) [cytosol] + Core oligosaccharide lipid A [periplasm] + hydron [cytosol] + phosphate [cytosol]
   Genes: AGOBELDC_00072

88. Core oligosaccharide lipid A transport via ABC system (periplasm to extracellular) (__Ecoli_panGEMs__COLIPAabctex)
   ATP(4-) [cytosol] + Core oligosaccharide lipid A [periplasm] + H2O [cytosol] => ADP(3-) [cytosol] + Core oligosaccharide lipid A [extracellular space] + hydron [cytosol] + phosphate [cytosol]
   Genes: AGOBELDC_04386 and AGOBELDC_02426 and AGOBELDC_03564 and AGOBELDC_02427 and AGOBELDC_02425 and AGOBELDC_03815 and AGOBELDC_03563

89. Phosphatidylethanolamine transport via ABC system (n-C14:1, periplasm) (__Ecoli_panGEMs__PE141abcpp)
   ATP(4-) [cytosol] + H2O [cytosol] + Phosphatidylethanolamine (ditetradec-7-enoyl, n-C14:1) [cytosol] => ADP(3-) [cytosol] + hydron [cytosol] + Phosphatidylethanolamine (ditetradec-7-enoyl, n-C14:1) [periplasm] + phosphate [cytosol]
   Genes: AGOBELDC_00072

90. Phosphatidylethanolamine transport via ABC system (n-C16:1, periplasm) (__Ecoli_panGEMs__PE161abcpp)
   ATP(4-) [cytosol] + H2O [cytosol] + Phosphatidylethanolamine (dihexadec-9enoyl, n-C16:1) [cytosol] => ADP(3-) [cytosol] + hydron [cytosol] + Phosphatidylethanolamine (dihexadec-9enoyl, n-C16:1) [periplasm] + phosphate [cytosol]
   Genes: AGOBELDC_00072

91. Phosphatidylglycerol transport via ABC system (n-C14:0, periplasm) (__Ecoli_panGEMs__PG140abcpp)
   ATP(4-) [cytosol] + H2O [cytosol] + Phosphatidylglycerol (ditetradecanoyl, n-C14:0) [cytosol] => ADP(3-) [cytosol] + hydron [cytosol] + Phosphatidylglycerol (ditetradecanoyl, n-C14:0) [periplasm] + phosphate [cytosol]
   Genes: AGOBELDC_00072

92. Phosphatidylglycerol transport via ABC system (n-C14:1, periplasm) (__Ecoli_panGEMs__PG141abcpp)
   ATP(4-) [cytosol] + H2O [cytosol] + Phosphatidylglycerol (ditetradec-7-enoyl, n-C14:1) [cytosol] => ADP(3-) [cytosol] + hydron [cytosol] + Phosphatidylglycerol (ditetradec-7-enoyl, n-C14:1) [periplasm] + phosphate [cytosol]
   Genes: AGOBELDC_00072

93. Phosphatidylglycerol transport via ABC system (n-C18:0, periplasm) (__Ecoli_panGEMs__PG180abcpp)
   ATP(4-) [cytosol] + H2O [cytosol] + Phosphatidylglycerol (dioctadecanoyl, n-C18:0) [cytosol] => ADP(3-) [cytosol] + hydron [cytosol] + Phosphatidylglycerol (dioctadecanoyl, n-C18:0) [periplasm] + phosphate [cytosol]
   Genes: AGOBELDC_00072

94. Phosphatidylglycerol transport via ABC system (n-C18:1, periplasm) (__Ecoli_panGEMs__PG181abcpp)
   ATP(4-) [cytosol] + H2O [cytosol] + Phosphatidylglycerol (dioctadec-11-enoyl, n-C18:1) [cytosol] => ADP(3-) [cytosol] + hydron [cytosol] + Phosphatidylglycerol (dioctadec-11-enoyl, n-C18:1) [periplasm] + phosphate [cytosol]
   Genes: AGOBELDC_00072

95. Phosphatidylglycerophosphate transport via ABC system (n-C14:1, periplasm) (__Ecoli_panGEMs__PGP141abcpp)
   ATP(4-) [cytosol] + H2O [cytosol] + Phosphatidylglycerophosphate (ditetradec-7-enoyl, n-C14:1) [cytosol] => ADP(3-) [cytosol] + hydron [cytosol] + Phosphatidylglycerophosphate (ditetradec-7-enoyl, n-C14:1) [periplasm] + phosphate [cytosol]
   Genes: AGOBELDC_00072

96. Phosphatidylglycerophosphate transport via ABC system (n-C16:0, periplasm) (__Ecoli_panGEMs__PGP160abcpp)
   ATP(4-) [cytosol] + H2O [cytosol] + Phosphatidylglycerophosphate (dihexadecanoyl, n-C16:0) [cytosol] => ADP(3-) [cytosol] + hydron [cytosol] + Phosphatidylglycerophosphate (dihexadecanoyl, n-C16:0) [periplasm] + phosphate [cytosol]
   Genes: AGOBELDC_00072

97. Phosphatidylglycerophosphate transport via ABC system (n-C18:0, periplasm) (__Ecoli_panGEMs__PGP180abcpp)
   ATP(4-) [cytosol] + H2O [cytosol] + Phosphatidylglycerophosphate (dioctadecanoyl, n-C18:0) [cytosol] => ADP(3-) [cytosol] + hydron [cytosol] + Phosphatidylglycerophosphate (dioctadecanoyl, n-C18:0) [periplasm] + phosphate [cytosol]
   Genes: AGOBELDC_00072

98. Phosphatidylglycerol transport via ABC system (n-C12:0, periplasm) (__Ecoli_panGEMs__PG120abcpp)
   ATP(4-) [cytosol] + H2O [cytosol] + Phosphatidylglycerol (didodecanoyl, n-C12:0) [cytosol] => ADP(3-) [cytosol] + hydron [cytosol] + Phosphatidylglycerol (didodecanoyl, n-C12:0) [periplasm] + phosphate [cytosol]
   Genes: AGOBELDC_00072

99. Phosphatidylethanolamine transport via ABC system (n-C14:0, periplasm) (__Ecoli_panGEMs__PE140abcpp)
   ATP(4-) [cytosol] + H2O [cytosol] + Phosphatidylethanolamine (ditetradecanoyl, n-C14:0) [cytosol] => ADP(3-) [cytosol] + hydron [cytosol] + Phosphatidylethanolamine (ditetradecanoyl, n-C14:0) [periplasm] + phosphate [cytosol]
   Genes: AGOBELDC_00072

100. 2-Acyl-sn-glycero-3-phosphoethanolamine (n-C14:1) transporter via facilitated diffusion (periplasm) (__Ecoli_panGEMs__2AGPE141tipp)
   2-Acyl-sn-glycero-3-phosphoethanolamine (n-C14:1) [periplasm] => 2-Acyl-sn-glycero-3-phosphoethanolamine (n-C14:1) [cytosol]
   Genes: AGOBELDC_02047

101. 2-Acyl-sn-glycero-3-phosphoethanolamine (n-C16:1) transporter via facilitated diffusion (periplasm) (__Ecoli_panGEMs__2AGPE161tipp)
   2-Acyl-sn-glycero-3-phosphoethanolamine (n-C16:1) [periplasm] => 2-Acyl-sn-glycero-3-phosphoethanolamine (n-C16:1) [cytosol]
   Genes: AGOBELDC_02047

102. 2-Acyl-sn-glycero-3-phosphatidate (n-C16:1) transporter via facilitated diffusion (periplasm) (__Ecoli_panGEMs__2AGPA161tipp)
   2-hexadec-9-enoyl-sn-glycerol 3-phosphate [periplasm] => 2-hexadec-9-enoyl-sn-glycerol 3-phosphate [cytosol]
   Genes: AGOBELDC_02047

103. 2-Acyl-sn-glycero-3-phosphatidate (n-C18:1) transporter via facilitated diffusion (periplasm) (__Ecoli_panGEMs__2AGPA181tipp)
   2-octadec-11-enoyl-sn-glycerol 3-phosphate [periplasm] => 2-octadec-11-enoyl-sn-glycerol 3-phosphate [cytosol]
   Genes: AGOBELDC_02047

104. 2-Acyl-sn-glycero-3-phosphoglycerol (n-C12:0) transporter via facilitated diffusion (periplasm) (__Ecoli_panGEMs__2AGPG120tipp)
   2-Acyl-sn-glycero-3-phosphoglycerol (n-C12:0) [periplasm] => 2-Acyl-sn-glycero-3-phosphoglycerol (n-C12:0) [cytosol]
   Genes: AGOBELDC_02047

105. Phosphatidate transport via ABC system (n-C14:1, periplasm) (__Ecoli_panGEMs__PA141abcpp)
   ATP(4-) [cytosol] + H2O [cytosol] + 1,2-ditetradec-7-enoyl-sn-glycerol 3-phosphate [cytosol] => ADP(3-) [cytosol] + hydron [cytosol] + 1,2-ditetradec-7-enoyl-sn-glycerol 3-phosphate [periplasm] + phosphate [cytosol]
   Genes: AGOBELDC_00072

106. Phosphatidate transport via ABC system (n-C16:1, periplasm) (__Ecoli_panGEMs__PA161abcpp)
   ATP(4-) [cytosol] + H2O [cytosol] + 1,2-dihexadec-9-enoyl-sn-glycerol 3-phosphate [cytosol] => ADP(3-) [cytosol] + hydron [cytosol] + 1,2-dihexadec-9-enoyl-sn-glycerol 3-phosphate [periplasm] + phosphate [cytosol]
   Genes: AGOBELDC_00072

107. Phosphatidate transport via ABC system (n-C18:0, periplasm) (__Ecoli_panGEMs__PA180abcpp)
   ATP(4-) [cytosol] + H2O [cytosol] + 1,2-dioctadecanoyl-sn-glycerol 3-phosphate [cytosol] => ADP(3-) [cytosol] + hydron [cytosol] + 1,2-dioctadecanoyl-sn-glycerol 3-phosphate [periplasm] + phosphate [cytosol]
   Genes: AGOBELDC_00072

108. Phosphatidylethanolamine transport via ABC system (n-C12:0, periplasm) (__Ecoli_panGEMs__PE120abcpp)
   ATP(4-) [cytosol] + H2O [cytosol] + Phosphatidylethanolamine (didodecanoyl, n-C12:0) [cytosol] => ADP(3-) [cytosol] + hydron [cytosol] + Phosphatidylethanolamine (didodecanoyl, n-C12:0) [periplasm] + phosphate [cytosol]
   Genes: AGOBELDC_00072

109. DsbA protein reoxidation reaction (aerobic) (__Ecoli_panGEMs__DSBAO1)
   Periplasmic protein disulfide isomerase I (reduced) [periplasm] + ubiquinone-8 [cytosol] => Periplasmic protein disulfide isomerase I (oxidized) [periplasm] + ubiquinol-8 [cytosol]
   Genes: AGOBELDC_00360 and AGOBELDC_03113

110. Thiol:disulfide reductase (DsbC) (__Ecoli_panGEMs__TDSR1)
   Protein disulfide isomerase II (oxidized) [periplasm] + Fused thiol:disulfide interchange protein (reduced) [cytosol] => Protein disulfide isomerase II (reduced) [periplasm] + Fused thiol:disulfide interchange protein (oxidized) [cytosol]
   Genes: AGOBELDC_02087 and AGOBELDC_03433

111. 2-Acyl-sn-glycero-3-phosphoethanolamine (n-C18:1) transporter via facilitated diffusion (periplasm) (__Ecoli_panGEMs__2AGPE181tipp)
   2-Acyl-sn-glycero-3-phosphoethanolamine (n-C18:1) [periplasm] => 2-Acyl-sn-glycero-3-phosphoethanolamine (n-C18:1) [cytosol]
   Genes: AGOBELDC_02047

112. 2-Acyl-sn-glycero-3-phosphatidate (n-C14:0) transporter via facilitated diffusion (periplasm) (__Ecoli_panGEMs__2AGPA140tipp)
   2-tetradecanoyl-sn-glycerol 3-phosphate [periplasm] => 2-tetradecanoyl-sn-glycerol 3-phosphate [cytosol]
   Genes: AGOBELDC_02047

113. 2-Acyl-sn-glycero-3-phosphatidate (n-C16:0) transporter via facilitated diffusion (periplasm) (__Ecoli_panGEMs__2AGPA160tipp)
   2-hexadecanoyl-sn-glycerol 3-phosphate [periplasm] => 2-hexadecanoyl-sn-glycerol 3-phosphate [cytosol]
   Genes: AGOBELDC_02047

114. 2-Acyl-sn-glycero-3-phosphatidate (n-C18:0) transporter via facilitated diffusion (periplasm) (__Ecoli_panGEMs__2AGPA180tipp)
   2-octadecanoyl-sn-glycerol 3-phosphate [periplasm] => 2-octadecanoyl-sn-glycerol 3-phosphate [cytosol]
   Genes: AGOBELDC_02047

115. 2-Acyl-sn-glycero-3-phosphatidate (n-C14:1) transporter via facilitated diffusion (periplasm) (__Ecoli_panGEMs__2AGPA141tipp)
   2-tetradec-7-enoyl-sn-glycerol 3-phosphate [periplasm] => 2-tetradec-7-enoyl-sn-glycerol 3-phosphate [cytosol]
   Genes: AGOBELDC_02047

116. Phosphatidylethanolamine transport via ABC system (n-C18:1, periplasm) (__Ecoli_panGEMs__PE181abcpp)
   ATP(4-) [cytosol] + H2O [cytosol] + Phosphatidylethanolamine (dioctadec-11-enoyl, n-C18:1) [cytosol] => ADP(3-) [cytosol] + hydron [cytosol] + Phosphatidylethanolamine (dioctadec-11-enoyl, n-C18:1) [periplasm] + phosphate [cytosol]
   Genes: AGOBELDC_00072

117. Thiol:disulfide reductase (DsbG) (__Ecoli_panGEMs__TDSR2)
   Fused thiol:disulfide interchange protein (reduced) [cytosol] + Periplasmic disulfide isomerase/thiol-disulphide oxidase (oxidized) [periplasm] => Fused thiol:disulfide interchange protein (oxidized) [cytosol] + Periplasmic disulfide isomerase/thiol-disulphide oxidase (reduced) [periplasm]
   Genes: AGOBELDC_04351 and AGOBELDC_03433

118. Arabinose modified core oligosaccharide lipid A transport via ABC system (periplasm to extracellular) (__Ecoli_panGEMs__ACOLIPAabctex)
   4-Amino-4-deoxy-L-arabinose modified core oligosaccharide lipid A [periplasm] + ATP(4-) [cytosol] + H2O [cytosol] => 4-Amino-4-deoxy-L-arabinose modified core oligosaccharide lipid A [extracellular space] + ADP(3-) [cytosol] + hydron [cytosol] + phosphate [cytosol]
   Genes: AGOBELDC_03564 and AGOBELDC_03563 and AGOBELDC_02425 and AGOBELDC_02427 and AGOBELDC_02426 and AGOBELDC_03815 and AGOBELDC_04386

119. Enterobacterial common antigen (x4) core oligosaccharide lipid A transport via ABC system (periplasm to extracellular) (__Ecoli_panGEMs__ECA4COLIPAabctex)
   ATP(4-) [cytosol] + (enterobacterial common antigen)x4 core oligosaccharide lipid A [periplasm] + H2O [cytosol] => ADP(3-) [cytosol] + (enterobacterial common antigen)x4 core oligosaccharide lipid A [extracellular space] + hydron [cytosol] + phosphate [cytosol]
   Genes: AGOBELDC_03564 and AGOBELDC_03563 and AGOBELDC_02425 and AGOBELDC_02427 and AGOBELDC_02426 and AGOBELDC_03815 and AGOBELDC_04386

120. Core oligosaccharide lipid A diphosphate transport via ABC system (periplasm to extracellular) (__Ecoli_panGEMs__COLIPAPabctex)
   ATP(4-) [cytosol] + Core oligosaccharide lipid A diphosphate [periplasm] + H2O [cytosol] => ADP(3-) [cytosol] + Core oligosaccharide lipid A diphosphate [extracellular space] + hydron [cytosol] + phosphate [cytosol]
   Genes: AGOBELDC_03564 and AGOBELDC_03563 and AGOBELDC_02425 and AGOBELDC_02427 and AGOBELDC_02426 and AGOBELDC_03815 and AGOBELDC_04386

121. 23dhbsz3 Fe III transport via ABC system periplasm (__Ecoli_panGEMs__DHBSZ3FEabcpp)
   ATP(4-) [cytosol] + 2-3-dihydroxybenzoylserine trimer-Fe-III [periplasm] + H2O [cytosol] => ADP(3-) [cytosol] + 2-3-dihydroxybenzoylserine trimer-Fe-III [cytosol] + hydron [cytosol] + phosphate [cytosol]
   Genes: AGOBELDC_04334 and AGOBELDC_04335 and AGOBELDC_04336 and AGOBELDC_04338

122. FAD transporter, periplasm (__Ecoli_panGEMs__FADt)
   FAD [cytosol] => FAD [periplasm]
   Genes: AGOBELDC_01207

123. Transport of poly-?-1,6-N-acetyl-D-glucosamine (poly-?-1,6-N-acetyl-D-glucosamine synthase) (__Ecoli_panGEMs__PUACGAMtr)
   Poly-?-1,6-N-acetyl-D-glucosamine [cytosol] => Poly-?-1,6-N-acetyl-D-glucosamine [periplasm]
   Genes: AGOBELDC_00163 and AGOBELDC_00164

124. FAD transport, outer membrane (__Ecoli_panGEMs__FADtex)
   FAD [periplasm] <=> FAD [extracellular space]
   Genes: AGOBELDC_04049 or AGOBELDC_01471 or AGOBELDC_00568 or AGOBELDC_00087

125. 1-O-methyl-Beta-D-glucuronate via diffusion (extracellular) (__Ecoli_panGEMs__METGLCURtex)
   1-O-methyl-Beta-D-glucuronate [extracellular space] <=> 1-O-methyl-Beta-D-glucuronate [periplasm]
   Genes: AGOBELDC_00568 or AGOBELDC_04049 or AGOBELDC_01471 or AGOBELDC_00087

126. FMN transporter, periplasm (__Ecoli_panGEMs__FMNt)
   FMN [cytosol] => FMN [periplasm]
   Genes: AGOBELDC_01207

127. FMN transport, outer membrane (__Ecoli_panGEMs__FMNtex)
   FMN [periplasm] <=> FMN [extracellular space]
   Genes: AGOBELDC_00087 or AGOBELDC_04049 or AGOBELDC_01471 or AGOBELDC_00568

128. manganese transport in via permease (no H+) (MN2tpp:2)
   manganese(2+) [cytosol] => manganese(2+) [periplasm]
   Genes: AGOBELDC_00918

129. O16 antigen (x4) core oligosaccharide lipid A transport via ABC system (periplasm to extracellular) (__Ecoli_panGEMs__O16A4COLIPAabctex)
   ATP(4-) [cytosol] + H2O [cytosol] + (O16 antigen)x4 core oligosaccharide lipid A [periplasm] => ADP(3-) [cytosol] + hydron [cytosol] + (O16 antigen)x4 core oligosaccharide lipid A [extracellular space] + phosphate [cytosol]
   Genes: AGOBELDC_03564 and AGOBELDC_03563 and AGOBELDC_02425 and AGOBELDC_02427 and AGOBELDC_02426 and AGOBELDC_03815 and AGOBELDC_04386

130. Phosphoethanolamine lipid A transport via ABC system (periplasm to extracellular) (__Ecoli_panGEMs__ENLIPAabctex)
   ATP(4-) [cytosol] + Phosphoethanolamine KDO(2)-lipid (A) [periplasm] + H2O [cytosol] => ADP(3-) [cytosol] + Phosphoethanolamine KDO(2)-lipid (A) [extracellular space] + hydron [cytosol] + phosphate [cytosol]
   Genes: AGOBELDC_03564 and AGOBELDC_03563 and AGOBELDC_02425 and AGOBELDC_02427 and AGOBELDC_02426 and AGOBELDC_03815 and AGOBELDC_04386

131. O16 antigen (flippase, cytoplasm to periplasm) (__Ecoli_panGEMs__O16AUNDtpp)
   O16 antigen undecaprenyl diphosphate [cytosol] => O16 antigen undecaprenyl diphosphate [periplasm]
   Genes: GAP

132. Phosphoethanolamine lipid IVa transport via vector periplasm to extracellular (__Ecoli_panGEMs__ENLIPIDAt2ex)
   1' Phosphoethanolamin lipidIVa [periplasm] => Periplasmic lipid A binding protein [periplasm] + 1' Phosphoethanolamin lipidIVa [extracellular space]
   Genes: AGOBELDC_00581